LPL_RA10 (Devlin-Moyer/macaw): acetylene degradation
Organism: Lactiplantibacillus plantarum WCFS1
4 reactions and 5 genes.

- acetate + ATP <-> acetyl phosphate + ADP in the system. acetate kinase (EC 2.7.2.1), encoded by lp_0210 or lp_0310 or lp_2242.
- acetyl-CoA + phosphate <-> acetyl phosphate + CoA in the system. phosphotransacetylase;phosphate acetyltransferase (EC 2.3.1.8), encoded by lp_0807.
- ethanol + NAD+ <-> acetaldehyde + NADH + H+ in the system. alcohol dehydrogenase;ethanol dehydrogenase;NAD-dependent alcohol dehydrogenase;ethanol:NAD+ oxidoreductase (EC 1.1.1.1), encoded by lp_3662.
- acetaldehyde + CoA + NAD+ <-> acetyl-CoA + NADH + H+ in the system. acetaldehyde dehydrogenase;acetaldehyde dehydrogenase (acetylating);acylating aldehyde dehydrogenase;acetaldehyde dehydrogenase (acylating) (EC 1.2.1.10), encoded by lp_3662.

Genes: lp_0807, lp_3662, lp_0210, lp_0310, lp_2242